One subsystem of iJN746 (SophiaSantos/DesignOptimizationMicrobialCommunities), a genome-scale metabolic model of Pseudomonas putida KT2440: 133 reactions and 95 genes.

1. L-leucine transport via diffusion (extracellular to periplasm)
   L-Leucine [extracellular] ⇌ L-Leucine [periplasm]

2. L-leucine transport via ABC system (periplasm)
   L-Leucine [periplasm] + ATP [cytoplasm] + H2O [cytoplasm] → H+ [cytoplasm] + L-Leucine [cytoplasm] + Phosphate [cytoplasm] + ADP [cytoplasm]
   Genes: (PP_1297 and PP_1298 and PP_1299 and PP_1300) or (PP_1137 and PP_1138 and PP_1139 and PP_1140 and PP_1141) or (PP_4863 and PP_4864 and PP_4865 and PP_4866 and PP_4867)

3. L-valine transport via diffusion (extracellular to periplasm)
   L-Valine [extracellular] ⇌ L-Valine [periplasm]

4. L-valine transport via ABC system (periplasm)
   L-Valine [periplasm] + ATP [cytoplasm] + H2O [cytoplasm] → H+ [cytoplasm] + L-Valine [cytoplasm] + Phosphate [cytoplasm] + ADP [cytoplasm]
   Genes: (PP_1297 and PP_1298 and PP_1299 and PP_1300) or (PP_1137 and PP_1138 and PP_1139 and PP_1140 and PP_1141) or (PP_4863 and PP_4864 and PP_4865 and PP_4866 and PP_4867)

5. catechol transport via diffusion (extracellular to periplasm)
   Catechol [extracellular] ⇌ Catechol [periplasm]

6. catechol transport via diffusion ( periplasm)
   Catechol [periplasm] ⇌ Catechol [cytoplasm]

7. conyferyl alcohol transport via diffusion (extracellular to periplasm)
   Coniferol [extracellular] ⇌ Coniferol [periplasm]

8. conyferyl alcohol transport via diffusion ( periplasm)
   Coniferol [periplasm] ⇌ Coniferol [cytoplasm]

9. pentasulfonate transport via diffusion (extracellular to periplasm)
   pentanesulfonate [extracellular] ⇌ pentanesulfonate [periplasm]
   Genes: PP_0234

10. pentanesulfonate transport via ABC system (periplasm)
   pentanesulfonate [periplasm] + ATP [cytoplasm] + H2O [cytoplasm] → H+ [cytoplasm] + pentanesulfonate [cytoplasm] + Phosphate [cytoplasm] + ADP [cytoplasm]
   Genes: (PP_0231 and PP_0232 and PP_0233) or (PP_0237 and PP_0239 and PP_0240)

11. L-tyrosine transport via diffusion (extracellular to periplasm)
   L-Tyrosine [extracellular] ⇌ L-Tyrosine [periplasm]
   Genes: PP_3630

12. L-tyrosine reversible transport via proton symport (periplasm)
   L-Tyrosine [periplasm] + H+ [periplasm] ⇌ H+ [cytoplasm] + L-Tyrosine [cytoplasm]
   Genes: PP_4492 or PP_4495

13. 4-aminobutyrate transport via diffusion (extracellular to periplasm)
   4-Aminobutanoate [extracellular] ⇌ 4-Aminobutanoate [periplasm]

14. 4-aminobutyrate transport in via proton symport (periplasm)
   4-Aminobutanoate [periplasm] + H+ [periplasm] → H+ [cytoplasm] + 4-Aminobutanoate [cytoplasm]
   Genes: PP_4106

15. Fatty acid (dodecanoate) transport via diffusion (extracellular to periplasm)
   Dodecanoate (n-C12:0) [extracellular] ⇌ Dodecanoate (n-C12:0) [periplasm]

16. Glyceraldehyde transport via diffusion (extracellular to periplasm)
   D-Glyceraldehyde [extracellular] ⇌ D-Glyceraldehyde [periplasm]

17. phosphate transport via ABC system (uptake, periplasm), EC 3.6.3.27
   ATP [cytoplasm] + Phosphate [periplasm] + H2O [cytoplasm] → H+ [cytoplasm] + 2 Phosphate [cytoplasm] + ADP [cytoplasm]
   Genes: (PP_2656 and PP_2657 and PP_2658 and PP_2659) or (PP_5326 and PP_5327 and PP_5328 and PP_5329)

18. oxygen transport via diffusion (extracellular to periplasm)
   O2 [extracellular] ⇌ O2 [periplasm]

19. glycerol transport via diffusion (extracellular to periplasm)
   Glycerol [extracellular] ⇌ Glycerol [periplasm]
   Genes: PP_1019 or PP_1445

20. m-xylene  outer membrane porin transport
   m-Xylene [extracellular] ⇌ m-Xylene [periplasm]

21. passive diffusion
   m-Xylene [periplasm] ⇌ m-Xylene [cytoplasm]

22. L-isoleucine transport via diffusion (extracellular to periplasm)
   L-Isoleucine [extracellular] ⇌ L-Isoleucine [periplasm]

23. L-isoleucine transport via ABC system (periplasm)
   L-Isoleucine [periplasm] + ATP [cytoplasm] + H2O [cytoplasm] → H+ [cytoplasm] + L-Isoleucine [cytoplasm] + Phosphate [cytoplasm] + ADP [cytoplasm]
   Genes: (PP_1297 and PP_1298 and PP_1299 and PP_1300) or (PP_1137 and PP_1138 and PP_1139 and PP_1140 and PP_1141) or (PP_4863 and PP_4864 and PP_4865 and PP_4866 and PP_4867)

24. L-arginine transport via diffusion (extracellular to periplasm)
   L-Arginine [extracellular] ⇌ L-Arginine [periplasm]
   Genes: PP_1206

25. L-arginine transport via ABC system (periplasm), EC 3.6.3.21
   L-Arginine [periplasm] + ATP [cytoplasm] + H2O [cytoplasm] → H+ [cytoplasm] + L-Arginine [cytoplasm] + Phosphate [cytoplasm] + ADP [cytoplasm]
   Genes: (PP_1297 and PP_1298 and PP_1299 and PP_1300) or (PP_4483 and PP_4484 and PP_4485 and PP_4486)

26. arginine/ornithine antiporter (periplasm)
   Ornithine [cytoplasm] + L-Arginine [periplasm] ⇌ L-Arginine [cytoplasm] + Ornithine [periplasm]
   Genes: PP_1002

27. nitrite transport via diffusion (extracellular to periplasm)
   Nitrite [extracellular] ⇌ Nitrite [periplasm]

28. nitrite transport in via proton symport, reversible (periplasm)
   Nitrite [periplasm] + H+ [periplasm] ⇌ H+ [cytoplasm] + Nitrite [cytoplasm]
   Genes: PP_1156

29. L-alanine transport via diffusion (extracellular to periplasm)
   L-Alanine [extracellular] ⇌ L-Alanine [periplasm]

30. ethanesulfonate transport via diffusion (extracellular to periplasm)
   ethanesulfonate [extracellular] ⇌ ethanesulfonate [periplasm]
   Genes: PP_0234

31. ethanesulfonate transport via ABC system (periplasm)
   ethanesulfonate [periplasm] + ATP [cytoplasm] + H2O [cytoplasm] → ethanesulfonate [cytoplasm] + H+ [cytoplasm] + Phosphate [cytoplasm] + ADP [cytoplasm]
   Genes: (PP_0231 and PP_0232 and PP_0233) or (PP_0237 and PP_0239 and PP_0240)

32. isocitrate transport, external
   Isocitrate [extracellular] ⇌ Isocitrate [periplasm]
   Genes: PP_1419

33. isocitrate transport in via proton symport
   Isocitrate [periplasm] + H+ [periplasm] ⇌ Isocitrate [cytoplasm] + H+ [cytoplasm]
   Genes: PP_0147 or PP_2057 or PP_2703

34. Vanillin transport via diffusion (extracellular to periplasm)
   Vanillin [extracellular] ⇌ Vanillin [periplasm]
   Genes: PP_3739

35. Vanillin/proton symport transport
   H+ [periplasm] + Vanillin [periplasm] ⇌ H+ [cytoplasm] + Vanillin [cytoplasm]
   Genes: PP_3740

36. L-lactate transport via diffusion (extracellular to periplasm)
   L-Lactate [extracellular] ⇌ L-Lactate [periplasm]

37. L-lactate reversible transport via proton symport (periplasm)
   L-Lactate [periplasm] + H+ [periplasm] ⇌ H+ [cytoplasm] + L-Lactate [cytoplasm]
   Genes: PP_4735

38. L-cysteine transport via diffusion (extracellular to periplasm)
   L-Cysteine [extracellular] ⇌ L-Cysteine [periplasm]

39. L-cysteine uptake via ABC system (periplasm), EC 3.6.3.21
   L-Cysteine [periplasm] + ATP [cytoplasm] + H2O [cytoplasm] → H+ [cytoplasm] + L-Cysteine [cytoplasm] + Phosphate [cytoplasm] + ADP [cytoplasm]
   Genes: PP_0225 and PP_0226 and PP_0227

40. D-lactate transport via diffusion (extracellular to periplasm)
   D-Lactate [extracellular] ⇌ D-Lactate [periplasm]

41. D-lactate transport via proton symport (periplasm)
   D-Lactate [periplasm] + H+ [periplasm] ⇌ H+ [cytoplasm] + D-Lactate [cytoplasm]
   Genes: PP_4735

42. iron (II) transport via ABC system
   ATP [cytoplasm] + H2O [cytoplasm] + Fe2+ [extracellular] → H+ [cytoplasm] + Phosphate [cytoplasm] + ADP [cytoplasm] + Fe2+ [cytoplasm]
   Genes: PP_1078 and PP_4881 and PP_4882

43. iron (II) transport
   Fe2+ [extracellular] ⇌ Fe2+ [cytoplasm]

44. isethionate transport via diffusion (extracellular to periplasm)
   Isethionic acid [extracellular] ⇌ Isethionic acid [periplasm]
   Genes: PP_0234

45. isethionate transport via ABC system (periplasm)
   Isethionic acid [periplasm] + ATP [cytoplasm] + H2O [cytoplasm] → H+ [cytoplasm] + Phosphate [cytoplasm] + Isethionic acid [cytoplasm] + ADP [cytoplasm]
   Genes: (PP_0231 and PP_0232 and PP_0233) or (PP_0237 and PP_0239 and PP_0240)

46. DHCINM transport via diffusion (extracellular to periplasm)
   3,4-Dihydroxy-trans-cinnamate [extracellular] ⇌ 3,4-Dihydroxy-trans-cinnamate [periplasm]

47. DHCINM transport via diffusion ( periplasm)
   3,4-Dihydroxy-trans-cinnamate [periplasm] ⇌ 3,4-Dihydroxy-trans-cinnamate [cytoplasm]

48. L-aspartate transport via diffusion (extracellular to periplasm)
   L-Aspartate [extracellular] ⇌ L-Aspartate [periplasm]

49. Aspartate transport via proton symport (2 H) (periplasm)
   2 H+ [periplasm] + L-Aspartate [periplasm] → 2 H+ [cytoplasm] + L-Aspartate [cytoplasm]
   Genes: PP_1188

50. L-aspartate transport via ABC system (periplasm), EC 3.6.3.21
   ATP [cytoplasm] + H2O [cytoplasm] + L-Aspartate [periplasm] → H+ [cytoplasm] + L-Aspartate [cytoplasm] + Phosphate [cytoplasm] + ADP [cytoplasm]
   Genes: (PP_1068 and PP_1069 and PP_1070 and PP_1071) or (PP_1297 and PP_1298 and PP_1299 and PP_1300)

51. cobalt (Co+2) transport via diffusion (extracellular to periplasm)
   Co2+ [extracellular] ⇌ Co2+ [periplasm]

52. cobalt transport in via permease (no H+)
   Co2+ [periplasm] → Co2+ [cytoplasm]
   Genes: PP_2955

53. Glycine betaine transport via diffusion (extracellular to periplasm)
   Glycine betaine [extracellular] ⇌ Glycine betaine [periplasm]

54. o2 transport via diffusion (periplasm)
   O2 [periplasm] ⇌ O2 [cytoplasm]

55. taurine transport via diffusion (extracellular to periplasm)
   Taurine [extracellular] ⇌ Taurine [periplasm]
   Genes: PP_0234

56. taurine transport via ABC system (periplasm), EC 3.6.3.36
   ATP [cytoplasm] + Taurine [periplasm] + H2O [cytoplasm] → H+ [cytoplasm] + Taurine [cytoplasm] + Phosphate [cytoplasm] + ADP [cytoplasm]
   Genes: (PP_0231 and PP_0232 and PP_0233) or (PP_0237 and PP_0239 and PP_0240)

57. Tetradecanoate transport via diffusion (extracellular to periplasm)
   tetradecanoate (n-C14:0) [extracellular] ⇌ tetradecanoate (n-C14:0) [periplasm]

58. sodium transport via diffusion (extracellular to periplasm)
   Sodium [extracellular] ⇌ Sodium [periplasm]

59. choline transport via diffusion (extracellular to periplasm)
   Choline [extracellular] ⇌ Choline [periplasm]

60. hydrogen transport via diffusion (extracellular to periplasm)
   H2 [extracellular] ⇌ H2 [periplasm]

61. hydrogen transport diffusion (periplasm)
   H2 [periplasm] ⇌ H2 [cytoplasm]

62. L-glutamate transport via diffusion (extracellular to periplasm)
   L-Glutamate [extracellular] ⇌ L-Glutamate [periplasm]
   Genes: PP_0883

63. Na+/glutamate symport (periplasm)
   L-Glutamate [periplasm] + Sodium [periplasm] → L-Glutamate [cytoplasm] + Sodium [cytoplasm]
   Genes: PP_0996

64. L-glutamate transport via ABC system (periplasm), EC 3.6.3.21
   L-Glutamate [periplasm] + ATP [cytoplasm] + H2O [cytoplasm] → L-Glutamate [cytoplasm] + H+ [cytoplasm] + Phosphate [cytoplasm] + ADP [cytoplasm]
   Genes: (PP_1068 and PP_1069 and PP_1070 and PP_1071) or (PP_1297 and PP_1298 and PP_1299 and PP_1300)

65. nickel transport via diffusion (extracellular to periplasm)
   nickel [extracellular] ⇌ nickel [periplasm]

66. nickel transport via ABC system (uptake, periplasm), EC 3.6.3.24
   ATP [cytoplasm] + H2O [cytoplasm] + nickel [periplasm] → H+ [cytoplasm] + nickel [cytoplasm] + Phosphate [cytoplasm] + ADP [cytoplasm]
   Genes: PP_3342 and PP_3343 and PP_3344 and PP_3345 and PP_3346

67. L-proline transport via diffusion (extracellular to periplasm)
   L-Proline [extracellular] ⇌ L-Proline [periplasm]
   Genes: PP_5250

68. cis-aconitate transport, external
   cis-Aconitate [extracellular] ⇌ cis-Aconitate [periplasm]
   Genes: PP_1419

69. ketogluconate transport via diffusion (extracellular to periplasm)
   2-Dehydro-D-gluconate [extracellular] ⇌ 2-Dehydro-D-gluconate [periplasm]

70. 2-ketogluconate transporter
   2-Dehydro-D-gluconate [periplasm] + H+ [periplasm] → 2-Dehydro-D-gluconate [cytoplasm] + H+ [cytoplasm]
   Genes: PP_3377

71. ammonia transport via diffusion (extracellular to periplasm)
   Ammonium [extracellular] ⇌ Ammonium [periplasm]

72. ribose transport via diffusion (extracellular to periplasm)
   D-Ribose [extracellular] ⇌ D-Ribose [periplasm]

73. thiosulfate transport via diffusion (extracellular to periplasm)
   Thiosulfate [extracellular] ⇌ Thiosulfate [periplasm]

74. bicarbonate transport (Na/HCO3 cotransport)
   Sodium [extracellular] + Bicarbonate [extracellular] ⇌ Sodium [cytoplasm] + Bicarbonate [cytoplasm]

75. L-phenylalanine transport via diffusion (extracellular to periplasm)
   L-Phenylalanine [extracellular] ⇌ L-Phenylalanine [periplasm]

76. L-phenylalanine reversible transport via proton symport (periplasm)
   L-Phenylalanine [periplasm] + H+ [periplasm] ⇌ H+ [cytoplasm] + L-Phenylalanine [cytoplasm]
   Genes: PP_4492 or PP_4495

77. alpha-ketoglutarate transport via diffusion (extracellular to periplasm)
   2-Oxoglutarate [extracellular] ⇌ 2-Oxoglutarate [periplasm]

78. 2-oxoglutarate reversible transport via symport (periplasm)
   2-Oxoglutarate [periplasm] + H+ [periplasm] ⇌ H+ [cytoplasm] + 2-Oxoglutarate [cytoplasm]
   Genes: PP_1400

79. L-threonine transport via ABC system (periplasm)
   ATP [cytoplasm] + L-Threonine [periplasm] + H2O [cytoplasm] → H+ [cytoplasm] + Phosphate [cytoplasm] + ADP [cytoplasm] + L-Threonine [cytoplasm]
   Genes: PP_1137 and PP_1138 and PP_1139 and PP_1140 and PP_1141

80. sodium proton antiporter (H:NA is 1.5) (periplasm)
   2 Sodium [cytoplasm] + 3 H+ [periplasm] → 3 H+ [cytoplasm] + 2 Sodium [periplasm]
   Genes: PP_4031

81. CO2 transporter via diffusion (periplasm)
   CO2 [periplasm] ⇌ CO2 [cytoplasm]

82. H2O transport via diffusion (extracellular to periplasm)
   H2O [extracellular] ⇌ H2O [periplasm]

83. p-xylene  outer membrane porin transport
   p-methyltoluene [extracellular] ⇌ p-methyltoluene [periplasm]

84. passive diffusion
   p-methyltoluene [periplasm] ⇌ p-methyltoluene [cytoplasm]

85. D-gluconate transport via diffusion (extracellular to periplasm)
   D-Gluconate [extracellular] ⇌ D-Gluconate [periplasm]

86. D-gluconate transport via proton symport, reversible (periplasm)
   D-Gluconate [periplasm] + H+ [periplasm] ⇌ H+ [cytoplasm] + D-Gluconate [cytoplasm]
   Genes: PP_3417

87. phosphate transport via diffusion (extracellular to periplasm)
   Phosphate [extracellular] ⇌ Phosphate [periplasm]

88. Glycine transport via diffusion (extracellular to periplasm)
   Glycine [extracellular] ⇌ Glycine [periplasm]
   Genes: PP_0883

89. glycine transport via ABC system
   ATP [cytoplasm] + H2O [cytoplasm] + Glycine [periplasm] ⇌ H+ [cytoplasm] + Phosphate [cytoplasm] + Glycine [cytoplasm] + ADP [cytoplasm]
   Genes: PP_1297 and PP_1298 and PP_1299 and PP_1300

90. Fumarate transport via diffusion (extracellular to periplasm)
   Fumarate [extracellular] ⇌ Fumarate [periplasm]

91. Fumarate transport via proton symport (2 H) (periplasm)
   Fumarate [periplasm] + 2 H+ [periplasm] → Fumarate [cytoplasm] + 2 H+ [cytoplasm]
   Genes: PP_1188

92. L-serine transport via diffusion (extracellular to periplasm)
   L-Serine [extracellular] ⇌ L-Serine [periplasm]

93. L-serine reversible transport via proton symport (periplasm)
   L-Serine [periplasm] + H+ [periplasm] ⇌ L-Serine [cytoplasm] + H+ [cytoplasm]
   Genes: PP_3589

94. D-glucose transport via ABC system (periplasm), EC 3.6.3.17
   D-Glucose [periplasm] + ATP [cytoplasm] + H2O [cytoplasm] → H+ [cytoplasm] + D-Glucose [cytoplasm] + Phosphate [cytoplasm] + ADP [cytoplasm]
   Genes: PP_1015 and PP_1016 and PP_1017 and PP_1018

95. 4-Hydroxybenzoate  transport (ex)
   4-Hydroxybenzoate [extracellular] ⇌ 4-Hydroxybenzoate [periplasm]

96. glycolate transport via diffusion (extracellular to periplasm)
   Glycolate [extracellular] ⇌ Glycolate [periplasm]

97. glycolate transport via proton symport, reversible (periplasm)
   Glycolate [periplasm] + H+ [periplasm] ⇌ H+ [cytoplasm] + Glycolate [cytoplasm]
   Genes: PP_4735

98. Choline sulfate transport difusion
   Choline sulfate [extracellular] ⇌ Choline sulfate [periplasm]
   Genes: PP_1654

99. L-carnitine transport via ABC system (periplasm)
   ATP [cytoplasm] + H2O [cytoplasm] + L-Carnitine [periplasm] → H+ [cytoplasm] + L-Carnitine [cytoplasm] + Phosphate [cytoplasm] + ADP [cytoplasm]
   Genes: (PP_0868 and PP_0869 and PP_0870) or (PP_0868 and PP_0870 and PP_0871)

100. sulfate transport via diffusion (extracellular to periplasm)
   Sulfate [extracellular] ⇌ Sulfate [periplasm]

101. spermidine transport via diffusion (extracellular to periplasm)
   Spermidine [extracellular] ⇌ Spermidine [periplasm]

102. spermidine transport via ABC system (periplasm), EC 3.6.3.31
   Spermidine [periplasm] + ATP [cytoplasm] + H2O [cytoplasm] → H+ [cytoplasm] + Phosphate [cytoplasm] + ADP [cytoplasm] + Spermidine [cytoplasm]
   Genes: PP_0411 and PP_0412 and PP_0413 and PP_0414

103. 3-oxoadipate transport (e)
   3-Oxoadipate [extracellular] ⇌ 3-Oxoadipate [periplasm]

104. succinate transport via diffusion (extracellular to periplasm)
   Succinate [extracellular] ⇌ Succinate [periplasm]

105. succinate transport via proton symport (2 H) (periplasm)
   Succinate [periplasm] + 2 H+ [periplasm] → 2 H+ [cytoplasm] + Succinate [cytoplasm]
   Genes: PP_1188

106. H2O transport via diffusion (periplasm)
   H2O [periplasm] ⇌ H2O [cytoplasm]

107. Hexanoate transport via diffusion (extracellular to periplasm)
   Hexanoate (n-C6:0) [extracellular] ⇌ Hexanoate (n-C6:0) [periplasm]

108. ferulate transport via diffusion (extracellular to periplasm)
   Ferulate [extracellular] ⇌ Ferulate [periplasm]

109. ferulate transport via diffusion ( periplasm )
   Ferulate [periplasm] ⇌ Ferulate [cytoplasm]

110. L-histidine transport via diffusion (extracellular to periplasm)
   L-Histidine [extracellular] ⇌ L-Histidine [periplasm]
   Genes: PP_0799

111. L-histidine transport via ABC system (periplasm), EC 3.6.3.21
   L-Histidine [periplasm] + ATP [cytoplasm] + H2O [cytoplasm] → H+ [cytoplasm] + L-Histidine [cytoplasm] + Phosphate [cytoplasm] + ADP [cytoplasm]
   Genes: PP_1297 and PP_1298 and PP_1299 and PP_1300

112. Decanoate transport via diffusion (extracellular to periplasm)
   Decanoate (n-C10:0) [extracellular] ⇌ Decanoate (n-C10:0) [periplasm]

113. ammonia reversible transport (periplasm)
   Ammonium [periplasm] ⇌ Ammonium [cytoplasm]
   Genes: PP_5233

114. Octanoate transport via diffusion (extracellular to periplasm)
   octanoate (n-C8:0) [extracellular] ⇌ octanoate (n-C8:0) [periplasm]

115. Malate transport via diffusion (extracellular to periplasm)
   L-Malate [extracellular] ⇌ L-Malate [periplasm]

116. Malate transport via proton symport (2 H) (periplasm)
   L-Malate [periplasm] + 2 H+ [periplasm] → 2 H+ [cytoplasm] + L-Malate [cytoplasm]
   Genes: PP_1188

117. Quinate transport via diffusion (extracellular to periplasm)
   Quinate [extracellular] ⇌ Quinate [periplasm]
   Genes: PP_3570

118. Quinate/proton symport transport
   Quinate [periplasm] + H+ [periplasm] ⇌ H+ [cytoplasm] + Quinate [cytoplasm]

119. methanesulfonate transport via diffusion (extracellular to periplasm)
   methanesulfonate [extracellular] ⇌ methanesulfonate [periplasm]
   Genes: PP_0234

120. methanesulfonate transport via ABC system (periplasm)
   ATP [cytoplasm] + H2O [cytoplasm] + methanesulfonate [periplasm] → methanesulfonate [cytoplasm] + H+ [cytoplasm] + Phosphate [cytoplasm] + ADP [cytoplasm]
   Genes: (PP_0231 and PP_0232 and PP_0233) or (PP_0237 and PP_0239 and PP_0240)

121. T4HCINNM transport via diffusion (extracellular to periplasm)
   trans-4-Hydroxycinnamate [extracellular] ⇌ trans-4-Hydroxycinnamate [periplasm]

122. T4HCINNM transport via diffusion (periplasm)
   trans-4-Hydroxycinnamate [periplasm] ⇌ trans-4-Hydroxycinnamate [cytoplasm]

123. citrate transport via diffusion (extracellular to periplasm)
   Citrate [extracellular] ⇌ Citrate [periplasm]
   Genes: PP_1419

124. citrate transport in via proton symport
   Citrate [periplasm] + H+ [periplasm] ⇌ Citrate [cytoplasm] + H+ [cytoplasm]
   Genes: PP_0147 or PP_2057 or PP_2703

125. putrescine transport via diffusion (extracellular to periplasm)
   Putrescine [extracellular] ⇌ Putrescine [periplasm]

126. putrescine transport via ABC system (periplasm), EC 3.6.3.31
   ATP [cytoplasm] + H2O [cytoplasm] + Putrescine [periplasm] → H+ [cytoplasm] + Putrescine [cytoplasm] + Phosphate [cytoplasm] + ADP [cytoplasm]
   Genes: (PP_0411 and PP_0412 and PP_0413 and PP_0414) or (PP_5177 and PP_5178 and PP_5179 and PP_5180) or (PP_5177 and PP_5178 and PP_5179 and PP_5182)

127. L-methionine transport via diffusion (extracellular to periplasm)
   L-Methionine [extracellular] ⇌ L-Methionine [periplasm]

128. L-methionine transport via ABC system (periplasm)
   ATP [cytoplasm] + H2O [cytoplasm] + L-Methionine [periplasm] → H+ [cytoplasm] + Phosphate [cytoplasm] + ADP [cytoplasm] + L-Methionine [cytoplasm]
   Genes: PP_1297 and PP_1298 and PP_1299 and PP_1300

129. Hexadecanoate transport via diffusion (extracellular to periplasm)
   Hexadecanoate (n-C16:0) [extracellular] ⇌ Hexadecanoate (n-C16:0) [periplasm]

130. Vanillate transport via diffusion (extracellular to periplasm)
   Vanillate [extracellular] ⇌ Vanillate [periplasm]
   Genes: PP_3739

131. Vanillate/proton symport transport
   Vanillate [periplasm] + H+ [periplasm] ⇌ H+ [cytoplasm] + Vanillate [cytoplasm]
   Genes: PP_3740

132. proton transport via diffusion (extracellular to periplasm)
   H+ [extracellular] ⇌ H+ [periplasm]

133. CO2 transport via diffusion (extracellular to periplasm)
   CO2 [extracellular] ⇌ CO2 [periplasm]

Subsystem: Transport